Path2Models BMID000000142453: D-Alanine metabolism
Organism: Alteromonas macleodii (strain Black Sea 11)
3 reactions and 3 genes.
The model assigns no subsystems; reactions are grouped by the KEGG pathway of their KEGG reaction, so a group may be only a fragment of its pathway. Arrows are two-way because the pipeline did not curate directions.

reaction | equation | compartment | EC | gene rule | PMID
D-alanine:D-alanine ligase (ADP-forming) | H(+) + D-alanyl-D-alanine + ADP + phosphate <-> 2 D-alanine zwitterion + ATP | intracellular | 6.3.2.4 | AMBLS11_14030 | -
D-Alanine:2-oxoglutarate aminotransferase | pyruvate + D-glutamate <-> D-alanine zwitterion + 2-oxoglutarate | intracellular | 2.6.1.21 | AMBLS11_10495 | -
alanine racemase | D-alanine zwitterion <-> L-alanine zwitterion | intracellular | 5.1.1.1 | AMBLS11_02455 | -